A KEGG organism pathway
Organism: Mycobacterium intracellulare subsp. chimaera (Prokaryotes > Bacteria > Actinomycetota > Mycobacterium)
Genes are placed on KEGG's reference pathway by orthology. The organism may not use every step.

## Genes
  AN480_15725: anthranilate synthase component I [K01657; EC 4.1.3.27]
  AN480_11690: 3-deoxy-7-phosphoheptulonate synthase [K01626; EC 2.5.1.54]
  AN480_10175: 3-deoxy-7-phosphoheptulonate synthase [K01626; EC 2.5.1.54]
  AN480_06435: DNA-binding response regulator [K07667]
  AN480_22285: glutamate decarboxylase [K01580; EC 4.1.1.15]
  AN480_06965: amino acid ABC transporter substrate-binding protein [K01999]
  AN480_11645: long-chain fatty acid--CoA ligase [K01897; EC 6.2.1.3]
  AN480_09875: AMP-dependent synthetase [K01897; EC 6.2.1.3]
  AN480_25310: AMP-dependent synthetase [K01897; EC 6.2.1.3]
  AN480_08095: AMP-dependent synthetase [K01897; EC 6.2.1.3]
  AN480_04745: AMP-dependent synthetase [K01897; EC 6.2.1.3]
  AN480_00545: Crp/Fnr family transcriptional regulator [K10914]
  AN480_01160: Crp/Fnr family transcriptional regulator [K10914]
  AN480_02010: Crp/Fnr family transcriptional regulator [K10914]
  AN480_16875: riboflavin biosynthesis protein RibD [K11752; EC 3.5.4.26, 1.1.1.193]
  AN480_02070: ABC transporter substrate-binding protein [K15580]
  AN480_02075: ABC transporter permease [K15581]
  AN480_02080: peptide ABC transporter permease [K15582]
  AN480_02085: ABC transporter ATP-binding protein [K10823, K15583]
  AN480_17525: hypothetical protein [K02035]
  AN480_26725: membrane protein insertase YidC [K03217]
  AN480_23000: preprotein translocase subunit SecE [K03073]
  AN480_16755: preprotein translocase subunit SecG [K03075]
  AN480_22550: preprotein translocase subunit SecY [K03076]
  AN480_17540: preprotein translocase subunit YajC [K03210]
  AN480_14315: accessory Sec system translocase SecA2 [K03070; EC 7.4.2.8]
  AN480_21345: preprotein translocase subunit SecA [K03070; EC 7.4.2.8]
  AN480_19095: signal recognition particle-docking protein FtsY [K03110]
  AN480_19055: signal recognition particle protein [K03106; EC 3.6.5.4]

## Compounds on the reference map, across all species
Oxygen; Orthophosphate; Sulfate; Succinate semialdehyde; 4-Aminobutanoate; L-Noradrenaline; L-Adrenaline; L-Fucose; N-Butyryl-L-homoserine lactone; N-(3-Oxooctanoyl)homoserine lactone; N-Heptanoylhomoserine lactone; N-(3-Hydroxy-7-cis-tetradecenoyl)homoserine lactone; 2-Heptyl-3-hydroxy-quinolone; AI-2; 3',5'-Cyclic diGMP; CAI-1; N-Acyl-L-homoserine lactone; cis-11-Methyl-2-dodecenoic acid; 2-Heptyl-4(1H)-quinolone; N-(4-Coumaroyl)-L-homoserine lactone; (4S)-4-Hydroxy-5-phosphooxypentane-2,3-dione; N-(3-Hydroxybutanoyl)-L-homoserine lactone; N-Hexanoyl-L-homoserine lactone; N-(3-Oxohexanoyl)-L-homoserine lactone; N-Octanoyl-L-homoserine lactone; N-3-Hydroxyoctanoyl-L-homoserine lactone; N-3-Oxo-dodecanoyl-L-homoserine lactone; cis-2-Dodecenoic acid; AIP-1; CSP; CSP; Blp; SHP2; SHP3; cCF10; iCF10; cAD1; iAD1; ComX pheromone; PhrA pentapeptide; PhrC pentapeptide; PhrE pentapeptide; PhrF pentapeptide; PhrG pentapeptide; PhrH pentapeptide; PhrK pentapeptide; NprX peptide; PapR peptide; AIP-2; AIP-3; AIP-4; AgrD peptide; AgrD1 peptide; GBAP; R-THMF

Name of this pathway: Quorum sensing - Mycobacterium intracellulare subsp. chimaera
KEGG pathway mchi02024
Class: Cellular Processes > Cellular community - prokaryotes

Quorum sensing (QS) is a regulatory system that allows bacteria to share information about cell density and adjust gene expression accordingly. All QS bacteria produce and release chemical signal molecules called autoinducers (AIs) that increase in concentration as a function of cell density. The most commonly studied AIs belong to one of the following three categories: acylated homoserine lactones, also referred to as AI-1, used by Gram-negative bacteria; peptide signals, used by Gram-positive bacteria; and AI-2, used by both Gram-negative and Gram-positive bacteria. QS can be divided into at least 4 steps: production of AIs by the bacterial cell; release of AIs, either actively or passively, into the surrounding environment; recognition of AIs by specific receptors; and leading to changes in gene regulation once they exceed a threshold concentration. The processes controlled by QS include virulence, competence, conjugation, antibiotic production, motility, sporulation, and biofilm formation.
